One subsystem of 2702.495 (emmamglass/bacterialvaginosis_interactions), a genome-scale metabolic model of Gardnerella vaginalis: 8 reactions and 6 genes.
The model file names no subsystems; reactions are grouped by the subsystem or pathway that their identifiers have in BiGG, VMH, KEGG or MetaCyc, so a group may be only a fragment of its pathway.
Gene identifiers with a prefix, such as gva:HMPREF0424_1158, appear to be sequence matches in KEGG and can belong to other species.

reaction | equation | compartment | EC | gene rule | PMID
Hydroxyethylthiazole Kinase | 4-Methyl-5--2-hydroxyethyl-thiazole + ATP ⇌ 4-Methyl-5--2-phosphoethyl-thiazole + ADP + H+ | cytosol | 2.7.1.50 | gva:HMPREF0424_1158 | -
Thiamin Hydrolase | Toxopyrimidine + 4-Methyl-5--2-hydroxyethyl-thiazole → H2O + Thiamin | cytosol | 3.5.99.2 | gvh:HMPREF9231_0569 | -
Thiamine Pyrophosphokinase | Thiamin + ATP ⇌ TPP + AMP + H+ | cytosol | 2.7.6.2 | gva:HMPREF0424_0473 | -
Thiamin Diphosphate Phosphohydrolase | H2O + TPP ⇌ Phosphate + H+ + Thiamine phosphate | cytosol | 3.6.1.15 | psuu:Psuf_007680 | -
Rxnqt-4191.D | Thiamine phosphate + H2O → Phosphate + H+ + Thiamin | cytosol | 3.1.3.-, 3.1.3.100, 3.1.3.2 | psuu:Psuf_007680 | -
Hydroxymethylpyrimidine Kinase (Phosphorylating) | ATP + Toxopyrimidine ⇌ ADP + H+ + 4-Amino-5-phosphomethyl-2-methylpyrimidine | cytosol | 2.7.1.49 | gvg:HMPREF0421_20209 | -
Hydroxymethylpyrimidine Phosphokinase | 4-Amino-5-phosphomethyl-2-methylpyrimidine + ATP ⇌ 4-Amino-2-methyl-5-diphosphomethylpyrimidine + ADP | cytosol | 2.7.4.7 | gvg:HMPREF0421_20209 | -
glycine oxidase | Glycine → Iminoglycine + 2 H+ | cytosol | 1.4.3.19 | gva:HMPREF0424_1286 | -

Subsystem: Thiamine metabolism